Aminobenzoate degradation - Synechocystis sp. PCC 6803 PCC-P
KEGG pathway syq00627
Organism: Synechocystis sp. PCC 6803 PCC-P (Prokaryotes > Bacteria > Cyanobacteriota > Synechocystis)
Derived from the reference map by orthology, which does not show that the pathway is active here.
Class: Metabolism > Xenobiotics biodegradation and metabolism

Reactions:
  2,3-Dihydroxybenzoate => Catechol. 2,3-Dihydroxybenzoate <=> Catechol + CO2 (R00821, EC 4.1.1.46). Catalysed by 2,3-dihydroxybenzoate decarboxylase: slr0619 (SYNPCCP_2654).
  Phenol => 4-Hydroxybenzoate. 4-Hydroxybenzoate <=> Phenol + CO2 (R01238, EC 4.1.1.61). Catalysed by flavin prenyltransferase: ubiX (SYNPCCP_0182).
  Benzonitrile => Benzoate. Benzonitrile + 2 H2O <=> Benzoate + Ammonia (R05591, EC 3.5.5.1). Catalysed by nitrilase: merR (SYNPCCP_2752).
  Benzamide => Benzoate. Benzamide + H2O <=> Benzoate + Ammonia (R05590, EC 3.5.1.4). Catalysed by amidase: nylA (SYNPCCP_2560).
  5-Carboxyvanillic acid => Vanillate. 5-Carboxyvanillic acid <=> Vanillate + CO2 (R09278). Catalysed by 5-carboxyvanillate decarboxylase: slr0619.
